Path2Models BMID000000141872: Fructose and mannose metabolism
Organism: Burkholderia sp. YI23
15 reactions and 16 genes.
The model assigns no subsystems; reactions are grouped by the KEGG pathway of their KEGG reaction, so a group may be only a fragment of its pathway. Arrows are two-way because the pipeline did not curate directions.

1. D-fructose-1,6-bisphosphate D-glyceraldehyde-3-phosphate-lyase (glycerone-phosphate-forming), EC 4.1.2.13
   D-fructofuranose 1,6-bisphosphate(4-) <-> D-glyceraldehyde 3-phosphate + glycerone phosphate  (intracellular)
   Genes: BYI23_A004700 or BYI23_B014360 or BYI23_D009890

2. D-glyceraldehyde-3-phosphate aldose-ketose-isomerase, EC 5.3.1.1
   glycerone phosphate <-> D-glyceraldehyde 3-phosphate  (intracellular)
   Genes: BYI23_A017030

3. D-Fructose 1-phosphate D-glyceraldehyde-3-phosphate-lyase, EC 4.1.2.13
   D-glyceraldehyde + glycerone phosphate <-> D-fructofuranose 1-phosphate(2-)  (intracellular)
   Genes: BYI23_A004700 or BYI23_B014360 or BYI23_D009890

4. L-Fuculose-1-phosphate lactaldehyde-lyase, EC 4.1.2.17
   (S)-lactaldehyde + glycerone phosphate <-> L-fuculose 1-phosphate(2-)  (intracellular)
   Genes: BYI23_C002550 or BYI23_C002660 or BYI23_D008270

5. D-Fructose-1,6-bisphosphate 1-phosphohydrolase, EC 3.1.3.11
   H2O + D-fructofuranose 1,6-bisphosphate(4-) <-> beta-D-fructofuranose 6-phosphate(2-) + phosphate  (intracellular)
   Genes: BYI23_A006740 or BYI23_B014330

6. ATP:D-fructose 6-phosphotransferase, EC 2.7.1.1, 2.7.1.4
   H(+) + ADP + beta-D-fructofuranose 6-phosphate(2-) <-> beta-D-fructofuranose + ATP  (intracellular)
   Genes: BYI23_A000620

7. D-Glucitol:NAD+ 2-oxidoreductase, EC 1.1.1.12, 1.1.1.14, 1.1.1.15, 1.1.1.9
   H(+) + NADH(2-) + beta-D-fructofuranose <-> D-glucitol + NAD(+)  (intracellular)
   Genes: BYI23_D008400

8. D-Mannitol:NAD+ 2-oxidoreductase, EC 1.1.1.11, 1.1.1.67
   H(+) + NADH(2-) + beta-D-fructofuranose <-> D-mannitol + NAD(+)  (intracellular)
   Genes: BYI23_A005110

9. D-mannose-6-phosphate aldose-ketose-isomerase, EC 5.3.1.8
   beta-D-fructofuranose 6-phosphate(2-) <-> D-mannopyranose 6-phosphate(2-)  (intracellular)
   Genes: BYI23_A020490 or BYI23_B012920

10. D-mannose 6-phosphate 1,6-phosphomutase, EC 5.4.2.8
   alpha-D-mannose 1-phosphate(2-) <-> D-mannopyranose 6-phosphate(2-)  (intracellular)
   Genes: BYI23_A020350

11. ATP:D-fructose-6-phosphate 1-phosphotransferase, EC 2.7.1.11
   H(+) + D-fructofuranose 1,6-bisphosphate(4-) + ADP <-> ATP + beta-D-fructofuranose 6-phosphate(2-)  (intracellular)
   Genes: BYI23_A006740 or BYI23_B014330

12. diphosphate:D-fructose-6-phosphate 1-phosphotransferase, EC 2.7.1.90
   H(+) + D-fructofuranose 1,6-bisphosphate(4-) + phosphate <-> diphosphate(3-) + beta-D-fructofuranose 6-phosphate(2-)  (intracellular)
   Genes: BYI23_A006740 or BYI23_B014330

13. GTP:alpha-D-mannose-1-phosphate guanylyltransferase, EC 2.7.7.13
   H(+) + GTP + alpha-D-mannose 1-phosphate(2-) <-> diphosphate(3-) + GDP-alpha-D-mannose  (intracellular)
   Genes: BYI23_A020490

14. GDP:D-mannose-1-phosphate guanylyltransferase, EC 2.7.7.22
   H(+) + GDP-alpha-D-mannose + phosphate <-> H(+) + GDP(2-) + alpha-D-mannose 1-phosphate(2-)  (intracellular)
   Genes: BYI23_A020490

15. L-Rhamnonate hydro-lyase, EC 4.2.1.90
   H2O + 2-dehydro-3-deoxy-L-rhamnonate <-> L-rhamnonate  (intracellular)
   Genes: BYI23_B007550